Lactobacillus plantarum strain RI-147 (Tjmoutinho/Lactobacillus): Porphyrin and chlorophyll metabolism
Organism: Lactiplantibacillus plantarum
17 reactions and 4 genes.
The model file names no subsystems; reactions are grouped by the subsystem or pathway that their identifiers have in BiGG, VMH, KEGG or MetaCyc, so a group may be only a fragment of its pathway.

- ATP + L-Glutamate + tRNA-Glu → PPi + AMP + H+ + L-Glutamyl-tRNA-Glu in the cytosol. L-Glutamate:tRNA(Glu) ligase (AMP-forming) (EC 6.1.1.17, 6.1.1.24), encoded by 1590_._379_._peg_._2060.
- 2 H+ + Cobalt-precorrin 8 ⇌ Cobyrinate in the cytosol. precorrin-8X methylmutase (EC 5.4.1.2, 5.4.99.60), encoded by 1590_._379_._peg_._2307.
- 3 H+ + Precorrin 8 ⇌ Hydrogenobyrinate in the cytosol. Precorrin 8X 11,12-methylmutase (EC 5.4.1.2, 5.4.99.61), encoded by 1590_._379_._peg_._2307.
- Protoporphyrin + Fe2+ ⇌ Heme + 2 H+ in the cytosol. protoheme ferro-lyase (protoporphyrin-forming) (EC 4.99.1.1), encoded by 1590_._379_._peg_._2609.
- ATP + H+ + Cobinamide → Triphosphate + Adenosyl cobinamide in the cytosol. ATP:cobinamide Cobeta-adenosyltransferase (EC 2.5.1.17), no gene assigned.
- ATP + Adenosyl cobinamide ⇌ ADP + H+ + Adenosyl cobinamide phosphate in the cytosol. Adenosyl cobinamide kinase (EC 2.7.1.156), encoded by 1590_._379_._peg_._1062.
- GTP + Adenosyl cobinamide ⇌ GDP + H+ + Adenosyl cobinamide phosphate in the cytosol. rxn04413 (EC 2.7.1.156), encoded by 1590_._379_._peg_._1062.
- GTP + Adenosyl cobinamide phosphate → PPi + H+ + Adenosylcobinamide-GDP in the cytosol. Adenosyl cobinamide phosphate guanyltransferase (EC 2.7.7.62), no gene assigned.
- alpha-Ribazole + Adenosylcobinamide-GDP → H+ + GMP + Calomide in the cytosol. Adenosylcobalamin 5'-phosphate synthase (EC 2.7.8.26), no gene assigned.
- Nicotinate ribonucleotide + Dimethylbenzimidazole → H+ + Niacin + alpha-Ribazole 5'-phosphate in the cytosol. Nicotinate-nucleotide:dimethylbenzimidazole phospho-D-ribosyltransferase (EC 2.4.2.21), no gene assigned.
- H2O + alpha-Ribazole 5'-phosphate → Phosphate + alpha-Ribazole in the cytosol. alpha-ribazole 5-phosphate phosphatase (EC 3.1.3.73), no gene assigned.
- 6 H2O + 2 Protoporphyrin → 3 O2 + 2 ProtoporphyrinogenIX in the cytosol. Protoporphyrinogen-IX:oxygen oxidoreductase (EC 1.3.3.4), no gene assigned.
- 2 H2O + 2 CO2 + ProtoporphyrinogenIX → O2 + 2 H+ + CoproporphyrinogenIII in the cytosol. Coproporphyrinogen:oxygen oxidoreductase(decarboxylating) (EC 1.3.3.3), no gene assigned.
- 4 CO2 + CoproporphyrinogenIII → 4 H+ + UroporphyrinogenIII in the cytosol. Uroporphyrinogen-III carboxy-lyase (EC 4.1.1.37), no gene assigned.
- 2 S-Adenosyl-L-methionine + UroporphyrinogenIII → 2 S-Adenosyl-homocysteine + H+ + Precorrin 2 in the cytosol. S-Adenosyl-L-methionine:uroporphyrin-III C-methyltransferase (EC 2.1.1.107), no gene assigned.
- NAD + Precorrin 2 → NADH + 2 H+ + Sirohydrochlorin in the cytosol. S-Adenosyl-L-methionine:uroporphyrin-III C-methyltransferase (EC 1.3.1.76), no gene assigned.
- Sirohydrochlorin + Fe2+ → 2 H+ + Siroheme in the cytosol. S-Adenosyl-L-methionine:uroporphyrin-III C-methyltransferase (EC 4.99.1.4), no gene assigned.